Path2Models BMID000000141405: Sesquiterpenoid and triterpenoid biosynthesis
Organism: Acinetobacter baumannii (strain AYE)
1 reaction.
The model assigns no subsystems; reactions are grouped by the KEGG pathway of their KEGG reaction, so a group may be only a fragment of its pathway. Arrows are two-way because the pipeline did not curate directions.

1. 2-trans,6-trans-farnesol:NADP+ 1-oxidoreductase, EC 1.1.1.216
   H(+) + (2E,6E)-farnesal + NADPH ⇌ (2E,6E)-farnesol + NADP(+)  (intracellular)